A KEGG organism pathway
Organism: Acinetobacter sp. ESL0695
Derived from the reference map by orthology, which does not show that the pathway is active here.
Only part of this genome's gene assignments is listed here.

## Reaction sequence 1 (genes listed for only part of it)
Step 1: Oxaloacetate + Acetyl-CoA <=> Citrate. Reaction R00351.
Step 2: Citrate <=> Isocitrate. Reaction R01325 then R01900 or R01324.
Step 3: Isocitrate <=> 2-Oxoglutarate. Isocitrate + NADP+ <=> Oxalosuccinate + NADPH + H+ (R01899, EC 1.1.1.42). Catalysed by isocitrate dehydrogenase: icd (OZX61_03645). Then: Oxalosuccinate <=> 2-Oxoglutarate + CO2 (R00268, EC 1.1.1.42). Catalysed by isocitrate dehydrogenase: icd. Alternatively: Isocitrate + NADP+ <=> 2-Oxoglutarate + CO2 + NADPH + H+ (R00267, EC 1.1.1.42). Catalysed by isocitrate dehydrogenase: icd.

## Reaction sequence 2
Step 1: L-Proline <=> (S)-1-Pyrroline-5-carboxylate. L-Proline + Quinone <=> (S)-1-Pyrroline-5-carboxylate + Hydroquinone (R01253, EC 1.5.5.2). Catalysed by RHH-type transcriptional regulator, proline utilization regulon repressor / proline dehydrogenase / delta 1-pyrroline-5-carboxylate dehydrogenase: putA (OZX61_07815).
Step 2: (S)-1-Pyrroline-5-carboxylate <=> L-Glutamate 5-semialdehyde. L-Glutamate 5-semialdehyde <=> (S)-1-Pyrroline-5-carboxylate + H2O (R03314). Non-enzymatic.
Step 3: L-Glutamate 5-semialdehyde <=> L-Glutamate. L-Glutamate 5-semialdehyde + NADP+ + H2O <=> L-Glutamate + NADPH + H+ (R13148, EC 1.2.1.88). Catalysed by RHH-type transcriptional regulator, proline utilization regulon repressor / proline dehydrogenase / delta 1-pyrroline-5-carboxylate dehydrogenase: putA.

## Reaction sequence 3 (genes listed for only part of it)
Step 1: D-Fructose 6-phosphate <=> D-Glucosamine 6-phosphate. Reaction R00768.
Step 2: D-Glucosamine 6-phosphate <=> alpha-D-Glucosamine 1-phosphate. Reaction R02060.
Step 3: alpha-D-Glucosamine 1-phosphate <=> N-Acetyl-alpha-D-glucosamine 1-phosphate. Acetyl-CoA + alpha-D-Glucosamine 1-phosphate <=> CoA + N-Acetyl-alpha-D-glucosamine 1-phosphate (R05332, EC 2.3.1.157). Catalysed by bifunctional UDP-N-acetylglucosamine pyrophosphorylase / glucosamine-1-phosphate N-acetyltransferase: glmU (OZX61_00485).
Step 4: N-Acetyl-alpha-D-glucosamine 1-phosphate <=> UDP-N-acetyl-alpha-D-glucosamine. UTP + N-Acetyl-alpha-D-glucosamine 1-phosphate <=> Diphosphate + UDP-N-acetyl-alpha-D-glucosamine (R00416, EC 2.7.7.23). Catalysed by bifunctional UDP-N-acetylglucosamine pyrophosphorylase / glucosamine-1-phosphate N-acetyltransferase: glmU.

## Further reactions
Acetyl-CoA <=> Malonyl-CoA. ATP + Acetyl-CoA + HCO3- <=> ADP + Orthophosphate + Malonyl-CoA (R00742, EC 6.4.1.2). Catalysed by acetyl-CoA carboxylase, biotin carboxylase subunit: accC (OZX61_06040); acetyl-CoA carboxylase carboxyl transferase subunit beta: accD (OZX61_09865).
Fumarate <=> (S)-Malate. (S)-Malate <=> Fumarate + H2O (R01082, EC 4.2.1.2). Catalysed by fumarate hydratase, class II: fumC (OZX61_05910).
2-Oxoglutarate <=> L-Glutamate. L-Glutamate + NADP+ + H2O <=> 2-Oxoglutarate + Ammonia + NADPH + H+ (R00248, EC 1.4.1.13, 1.4.1.4). Catalysed by glutamate dehydrogenase (NADP+): gdhA (OZX61_03465); glutamate synthase (NADPH) large chain: gltB (OZX61_01445).
D-Ribose 5-phosphate <=> D-Ribulose 5-phosphate (R01056, EC 5.3.1.6). Catalysed by ribose 5-phosphate isomerase A: rpiA (OZX61_05480).
L-Methionine <=> S-Adenosyl-L-methionine. Orthophosphate + Diphosphate + S-Adenosyl-L-methionine <=> ATP + L-Methionine + H2O (R00177, EC 2.5.1.6). Catalysed by S-adenosylmethionine synthetase: metK (OZX61_06370).
5-Phospho-alpha-D-ribose 1-diphosphate + L-Glutamine <=> 5-Phosphoribosylamine. 5-Phosphoribosylamine + Diphosphate + L-Glutamate <=> L-Glutamine + 5-Phospho-alpha-D-ribose 1-diphosphate + H2O (R01072, EC 2.4.2.14). Catalysed by amidophosphoribosyltransferase: purF (OZX61_05390).
5'-Phosphoribosyl-N-formylglycinamide <=> 2-(Formamido)-N1-(5'-phosphoribosyl)acetamidine. ATP + 5'-Phosphoribosyl-N-formylglycinamide + L-Glutamine + H2O <=> ADP + Orthophosphate + 2-(Formamido)-N1-(5'-phosphoribosyl)acetamidine + L-Glutamate (R04463, EC 6.3.5.3). Catalysed by phosphoribosylformylglycinamidine synthase: purL (OZX61_03990).
2-(Formamido)-N1-(5'-phosphoribosyl)acetamidine <=> Aminoimidazole ribotide. ATP + 2-(Formamido)-N1-(5'-phosphoribosyl)acetamidine <=> ADP + Orthophosphate + Aminoimidazole ribotide (R04208, EC 6.3.3.1). Catalysed by phosphoribosylformylglycinamidine cyclo-ligase: purM (OZX61_03885).
1-(5'-Phosphoribosyl)-5-amino-4-imidazolecarboxamide <=> 1-(5'-Phosphoribosyl)-5-formamido-4-imidazolecarboxamide. 10-Formyltetrahydrofolate + 1-(5'-Phosphoribosyl)-5-amino-4-imidazolecarboxamide <=> Tetrahydrofolate + 1-(5'-Phosphoribosyl)-5-formamido-4-imidazolecarboxamide (R04560, EC 2.1.2.3). Catalysed by phosphoribosylaminoimidazolecarboxamide formyltransferase / IMP cyclohydrolase: purH (OZX61_07845).
1-(5'-Phosphoribosyl)-5-formamido-4-imidazolecarboxamide <=> IMP. IMP + H2O <=> 1-(5'-Phosphoribosyl)-5-formamido-4-imidazolecarboxamide (R01127, EC 3.5.4.10). Catalysed by phosphoribosylaminoimidazolecarboxamide formyltransferase / IMP cyclohydrolase: purH.
Pyruvate <=> (S)-2-Acetolactate. (S)-2-Acetolactate + CO2 <=> 2 Pyruvate (R00226, EC 2.2.1.6). Catalysed by acetolactate synthase I/III small subunit: ilvN (OZX61_01835).
2-Oxobutanoate <=> (S)-2-Aceto-2-hydroxybutanoate. Pyruvate + 2-Oxobutanoate <=> (S)-2-Aceto-2-hydroxybutanoate + CO2 (R08648, EC 2.2.1.6). Catalysed by acetolactate synthase I/III small subunit: ilvN.
3-(Imidazol-4-yl)-2-oxopropyl phosphate <=> L-Histidinol phosphate. L-Histidinol phosphate + 2-Oxoglutarate <=> 3-(Imidazol-4-yl)-2-oxopropyl phosphate + L-Glutamate (R03243, EC 2.6.1.9). Catalysed by histidinol-phosphate aminotransferase: hisC (OZX61_02565).
UDP-N-acetyl-alpha-D-glucosamine <=> UDP-3-O-(3-hydroxytetradecanoyl)-N-acetylglucosamine. (3R)-3-Hydroxytetradecanoyl-[acyl-carrier protein] + UDP-N-acetyl-alpha-D-glucosamine <=> Acyl-carrier protein + UDP-3-O-(3-hydroxytetradecanoyl)-N-acetylglucosamine (R04567, EC 2.3.1.129). Catalysed by UDP-N-acetylglucosamine acyltransferase: lpxA (OZX61_06515).
UDP-3-O-(3-hydroxytetradecanoyl)-N-acetylglucosamine <=> UDP-3-O-(3-hydroxytetradecanoyl)-D-glucosamine. UDP-3-O-(3-hydroxytetradecanoyl)-N-acetylglucosamine + H2O <=> UDP-3-O-(3-hydroxytetradecanoyl)-D-glucosamine + Acetate (R04587, EC 3.5.1.108). Catalysed by UDP-3-O-[3-hydroxymyristoyl] N-acetylglucosamine deacetylase: lpxC (OZX61_00770).
L-Glutamate <=> L-Glutamyl-tRNA(Glu). tRNA(Glu) + L-Glutamate + ATP <=> L-Glutamyl-tRNA(Glu) + Diphosphate + AMP (R05578, EC 6.1.1.17). Catalysed by glutamyl-tRNA synthetase: gltX (OZX61_01355).
L-Glutamyl-tRNA(Glu) <=> (S)-4-Amino-5-oxopentanoate. L-Glutamyl-tRNA(Glu) + NADPH + H+ <=> (S)-4-Amino-5-oxopentanoate + tRNA(Glu) + NADP+ (R04109, EC 1.2.1.70). Catalysed by glutamyl-tRNA reductase: hemA (OZX61_03260).
Uroporphyrinogen III <=> Coproporphyrinogen III. Uroporphyrinogen III <=> Coproporphyrinogen III + 4 CO2 (R03197, EC 4.1.1.37). Catalysed by uroporphyrinogen decarboxylase: hemE (OZX61_04015).
Coproporphyrinogen III <=> Protoporphyrinogen IX. Coproporphyrinogen III + Oxygen <=> Protoporphyrinogen IX + 2 CO2 + 2 H2O (R03220, EC 1.3.3.3). Catalysed by coproporphyrinogen III oxidase: hemF (OZX61_02405).
Glycine <=> Ammonia. Glycine + Tetrahydrofolate + NAD+ <=> 5,10-Methylenetetrahydrofolate + Ammonia + CO2 + NADH + H+ (R01221, EC 1.4.1.27). Catalysed by dihydrolipoyl dehydrogenase: lpdA (OZX61_08075).
GTP <=> 2,5-Diamino-6-(5-phospho-D-ribosylamino)pyrimidin-4(3H)-one. GTP + 4 H2O <=> Formate + 2,5-Diamino-6-(5-phospho-D-ribosylamino)pyrimidin-4(3H)-one + 2 Orthophosphate (R00425, EC 3.5.4.25). Catalysed by 3,4-dihydroxy 2-butanone 4-phosphate synthase / GTP cyclohydrolase II: ribBA (OZX61_00510).
D-Ribulose 5-phosphate <=> L-3,4-Dihydroxybutan-2-one 4-phosphate. D-Ribulose 5-phosphate <=> L-3,4-Dihydroxybutan-2-one 4-phosphate + Formate (R07281, EC 4.1.99.12). Catalysed by 3,4-dihydroxy 2-butanone 4-phosphate synthase / GTP cyclohydrolase II: ribBA.
Thiamin monophosphate <=> Thiamin diphosphate. ATP + Thiamin monophosphate <=> ADP + Thiamin diphosphate (R00617, EC 2.7.4.16). Catalysed by thiamine-monophosphate kinase: thiL (OZX61_00495).
2-Polyprenyl-6-hydroxyphenol <=> 2-Polyprenyl-6-methoxyphenol. 2-Polyprenyl-6-hydroxyphenol + S-Adenosyl-L-methionine <=> 2-Polyprenyl-6-methoxyphenol + S-Adenosyl-L-homocysteine (R08769, EC 2.1.1.222). Catalysed by 2-polyprenyl-6-hydroxyphenyl methylase / 3-demethylubiquinone-9 3-methyltransferase: ubiG (OZX61_00135).
3-Demethylubiquinol <=> Ubiquinol. S-Adenosyl-L-methionine + 3-Demethylubiquinol <=> S-Adenosyl-L-homocysteine + Ubiquinol (R12657, EC 2.1.1.64). Catalysed by 2-polyprenyl-6-hydroxyphenyl methylase / 3-demethylubiquinone-9 3-methyltransferase: ubiG.
L-Aspartate <=> 4-Phospho-L-aspartate. ATP + L-Aspartate <=> ADP + 4-Phospho-L-aspartate (R00480, EC 2.7.2.4). Catalysed by aspartate kinase: OZX61_04510.
(2S,4S)-4-Hydroxy-2,3,4,5-tetrahydrodipicolinate <=> 2,3,4,5-Tetrahydrodipicolinate. 2,3,4,5-Tetrahydrodipicolinate + NAD+ + H2O <=> (2S,4S)-4-Hydroxy-2,3,4,5-tetrahydrodipicolinate + NADH + H+ (R04198, EC 1.17.1.8). Catalysed by 4-hydroxy-tetrahydrodipicolinate reductase: dapB (OZX61_00265).
(2S,4S)-4-Hydroxy-2,3,4,5-tetrahydrodipicolinate <=> 2,3,4,5-Tetrahydrodipicolinate. 2,3,4,5-Tetrahydrodipicolinate + NADP+ + H2O <=> (2S,4S)-4-Hydroxy-2,3,4,5-tetrahydrodipicolinate + NADPH + H+ (R04199, EC 1.17.1.8). Catalysed by 4-hydroxy-tetrahydrodipicolinate reductase: dapB.
LL-2,6-Diaminoheptanedioate <=> meso-2,6-Diaminoheptanedioate (R02735, EC 5.1.1.7). Catalysed by diaminopimelate epimerase: dapF (OZX61_04185).
2,3,4,5-Tetrahydrodipicolinate <=> N-Succinyl-2-L-amino-6-oxoheptanedioate. Succinyl-CoA + 2,3,4,5-Tetrahydrodipicolinate + H2O <=> CoA + N-Succinyl-2-L-amino-6-oxoheptanedioate (R04365, EC 2.3.1.117). Catalysed by 2,3,4,5-tetrahydropyridine-2,6-dicarboxylate N-succinyltransferase: dapD (OZX61_07875).
Enzyme N6-(dihydrolipoyl)lysine <=> Enzyme N6-(lipoyl)lysine. Enzyme N6-(dihydrolipoyl)lysine + NAD+ <=> Enzyme N6-(lipoyl)lysine + NADH + H+ (R07618, EC 1.8.1.4). Catalysed by dihydrolipoyl dehydrogenase: lpdA.
2-C-Methyl-D-erythritol 2,4-cyclodiphosphate <=> 1-Hydroxy-2-methyl-2-butenyl 4-diphosphate. 2-C-Methyl-D-erythritol 2,4-cyclodiphosphate + 2 Reduced ferredoxin <=> 1-Hydroxy-2-methyl-2-butenyl 4-diphosphate + H2O + 2 Oxidized ferredoxin (R08689, EC 1.17.7.1). Catalysed by (E)-4-hydroxy-3-methylbut-2-enyl-diphosphate synthase: ispG (OZX61_01875).
2-C-Methyl-D-erythritol 2,4-cyclodiphosphate <=> 1-Hydroxy-2-methyl-2-butenyl 4-diphosphate. 1-Hydroxy-2-methyl-2-butenyl 4-diphosphate + H2O + Oxidized flavodoxin <=> 2-C-Methyl-D-erythritol 2,4-cyclodiphosphate + Reduced flavodoxin (R10859, EC 1.17.7.3). Catalysed by (E)-4-hydroxy-3-methylbut-2-enyl-diphosphate synthase: ispG.
N-Acetyl-L-glutamate <=> N-Acetyl-L-glutamate 5-phosphate. ATP + N-Acetyl-L-glutamate <=> ADP + N-Acetyl-L-glutamate 5-phosphate (R02649, EC 2.7.2.8). Catalysed by acetylglutamate kinase: argB (OZX61_08995).
N-Acetyl-L-glutamate 5-phosphate <=> N-Acetyl-L-glutamate 5-semialdehyde. N-Acetyl-L-glutamate 5-semialdehyde + Orthophosphate + NADP+ <=> N-Acetyl-L-glutamate 5-phosphate + NADPH + H+ (R03443, EC 1.2.1.38). Catalysed by N-acetyl-gamma-glutamyl-phosphate reductase: argC (OZX61_05490).
L-Citrulline + L-Aspartate <=> N-(L-Arginino)succinate. ATP + L-Citrulline + L-Aspartate <=> AMP + Diphosphate + N-(L-Arginino)succinate (R01954, EC 6.3.4.5). Catalysed by argininosuccinate synthase: argG (OZX61_08440).
7-Carboxy-7-carbaguanine <=> 7-Cyano-7-carbaguanine. 2 ATP + Ammonia + 7-Carboxy-7-carbaguanine <=> 2 AMP + 2 Diphosphate + 7-Cyano-7-carbaguanine (R09978, EC 6.3.4.20). Catalysed by 7-cyano-7-deazaguanine synthase: queC (OZX61_07885).
2-Dehydro-3-deoxy-D-arabino-heptonate 7-phosphate <=> 3-Dehydroquinate. 2-Dehydro-3-deoxy-D-arabino-heptonate 7-phosphate <=> 3-Dehydroquinate + Orthophosphate (R03083, EC 4.2.3.4). Catalysed by 3-dehydroquinate synthase: aroB (OZX61_01435).
O-Phospho-4-hydroxy-L-threonine <=> 2-Amino-3-oxo-4-phosphonooxybutyrate. O-Phospho-4-hydroxy-L-threonine + NAD+ <=> 2-Amino-3-oxo-4-phosphonooxybutyrate + NADH + H+ (R05681, EC 1.1.1.262). Catalysed by 4-hydroxythreonine-4-phosphate dehydrogenase: pdxA (OZX61_02450).
2-Amino-3-oxo-4-phosphonooxybutyrate <=> 3-Amino-2-oxopropyl phosphate. 2-Amino-3-oxo-4-phosphonooxybutyrate <=> 3-Amino-2-oxopropyl phosphate + CO2 (R07406, EC 1.1.1.262). Catalysed by 4-hydroxythreonine-4-phosphate dehydrogenase: pdxA.
L-Glutamine <=> Carbamoyl phosphate. 2 ATP + L-Glutamine + HCO3- + H2O <=> 2 ADP + Orthophosphate + L-Glutamate + Carbamoyl phosphate (R00575, EC 6.3.5.5). Catalysed by carbamoyl-phosphate synthase small subunit: carA (OZX61_02990).
Orotate + 5-Phospho-alpha-D-ribose 1-diphosphate <=> Orotidine 5'-phosphate. Orotidine 5'-phosphate + Diphosphate <=> Orotate + 5-Phospho-alpha-D-ribose 1-diphosphate (R01870, EC 2.4.2.10). Catalysed by orotate phosphoribosyltransferase: pyrE (OZX61_00720).
L-Threonine <=> 2-Oxobutanoate. L-Threonine <=> 2-Oxobutanoate + Ammonia (R00996, EC 4.3.1.19). Catalysed by threonine dehydratase: ilvA (OZX61_05475).
Chorismate <=> Anthranilate. Chorismate + Ammonia <=> Anthranilate + Pyruvate + H2O (R00985, EC 4.1.3.27). Catalysed by anthranilate synthase component I: trpE (OZX61_10915).
Chorismate <=> Anthranilate. Chorismate + L-Glutamine <=> Anthranilate + Pyruvate + L-Glutamate (R00986, EC 4.1.3.27). Catalysed by anthranilate synthase component I: trpE.
L-Tyrosine <=> 3-(4-Hydroxyphenyl)pyruvate. L-Tyrosine + 2-Oxoglutarate <=> 3-(4-Hydroxyphenyl)pyruvate + L-Glutamate (R00734, EC 2.6.1.9). Catalysed by histidinol-phosphate aminotransferase: hisC.
L-Serine <=> Pyruvate. L-Serine <=> Pyruvate + Ammonia (R00220, EC 4.3.1.19). Catalysed by threonine dehydratase: ilvA.
Xanthosine 5'-phosphate <=> GMP. ATP + Xanthosine 5'-phosphate + Ammonia <=> AMP + Diphosphate + GMP (R01230, EC 6.3.5.2). Catalysed by GMP synthase (glutamine-hydrolysing): guaA (OZX61_11215).
Xanthosine 5'-phosphate <=> GMP. ATP + Xanthosine 5'-phosphate + L-Glutamine + H2O <=> AMP + Diphosphate + GMP + L-Glutamate (R01231, EC 6.3.5.2). Catalysed by GMP synthase (glutamine-hydrolysing): guaA.
Sulfate <=> Adenylyl sulfate. ATP + Sulfate <=> Diphosphate + Adenylyl sulfate (R00529, EC 2.7.7.4). Catalysed by sulfate adenylyltransferase subunit 2: cysD (OZX61_06685).
Dihydrolipoylprotein <=> Lipoylprotein. Dihydrolipoylprotein + NAD+ <=> Lipoylprotein + NADH + H+ (R03815, EC 1.8.1.4). Catalysed by dihydrolipoyl dehydrogenase: lpdA.
UDP-alpha-D-galactose <=> UDP-glucose. UDP-glucose <=> UDP-alpha-D-galactose (R00291, EC 5.1.3.2). Catalysed by UDP-glucose 4-epimerase: galE (OZX61_11615).
Phenylpyruvate <=> L-Phenylalanine. L-Phenylalanine + 2-Oxoglutarate <=> Phenylpyruvate + L-Glutamate (R00694, EC 2.6.1.9). Catalysed by histidinol-phosphate aminotransferase: hisC.
4-Aminobutanoate <=> Succinate semialdehyde. 4-Aminobutanoate + 2-Oxoglutarate <=> Succinate semialdehyde + L-Glutamate (R01648, EC 2.6.1.19). Catalysed by 4-aminobutyrate aminotransferase: gabT (OZX61_00400).
gamma-L-Glutamyl-L-cysteine <=> Glutathione. ATP + gamma-L-Glutamyl-L-cysteine + Glycine <=> ADP + Orthophosphate + Glutathione (R00497, EC 6.3.2.3). Catalysed by glutathione synthase: gshB (OZX61_00735).
Choline <=> Betaine aldehyde. Choline + Acceptor <=> Betaine aldehyde + Reduced acceptor (R01025, EC 1.1.99.1). Catalysed by choline dehydrogenase: betA (OZX61_08025).
Ubiquinone + NADH + H+ => Ubiquinol + NAD+. Ubiquinone + NADH + H+ + 4 H+ <=> Ubiquinol + NAD+ + 4 H+ (R11945, EC 7.1.1.2). Catalysed by NADH-quinone oxidoreductase subunit A: ndhC (OZX61_09295); NADH-quinone oxidoreductase subunit F: nuoF (OZX61_09275); NADH-quinone oxidoreductase subunit H: nuoH (OZX61_09265); NADH-quinone oxidoreductase subunit I: nuoI (OZX61_09260); NADH-quinone oxidoreductase subunit J: nuoJ (OZX61_09255); NADH-quinone oxidoreductase subunit L: nuoL (OZX61_09245); NADH-quinone oxidoreductase subunit M: nuoM (OZX61_09240).
2-Oxoadipate <=> Glutaryl-CoA. 2-Oxoadipate + CoA + NAD+ <=> Glutaryl-CoA + CO2 + NADH + H+ (R01933, EC 1.2.1.-). Catalysed by dihydrolipoyl dehydrogenase: lpdA; 2-oxoglutarate dehydrogenase E2 component (dihydrolipoamide succinyltransferase): odhB (OZX61_08080).
3-Oxopropanoate <=> beta-Alanine. beta-Alanine + 2-Oxoglutarate <=> 3-Oxopropanoate + L-Glutamate (R00908, EC 2.6.1.19). Catalysed by 4-aminobutyrate aminotransferase: gabT.
L-Glutamate <=> L-Glutamine. L-Glutamine + H2O <=> L-Glutamate + Ammonia (R00256, EC 6.3.5.5). Catalysed by carbamoyl-phosphate synthase small subunit: carA.
2-Oxoglutarate <=> L-Glutamate. 2 L-Glutamate + NADP+ <=> L-Glutamine + 2-Oxoglutarate + NADPH + H+ (R00114, EC 1.4.1.13). Catalysed by glutamate synthase (NADPH) large chain: gltB.
L-Glutamate <=> (S)-1-Pyrroline-5-carboxylate. (S)-1-Pyrroline-5-carboxylate + NAD+ + 2 H2O <=> L-Glutamate + NADH + H+ (R00707, EC 1.2.1.88). Catalysed by RHH-type transcriptional regulator, proline utilization regulon repressor / proline dehydrogenase / delta 1-pyrroline-5-carboxylate dehydrogenase: putA.
L-erythro-4-Hydroxyglutamate <=> L-1-Pyrroline-3-hydroxy-5-carboxylate. L-1-Pyrroline-3-hydroxy-5-carboxylate + NAD+ + 2 H2O <=> L-erythro-4-Hydroxyglutamate + NADH + H+ (R04444, EC 1.2.1.88). Catalysed by RHH-type transcriptional regulator, proline utilization regulon repressor / proline dehydrogenase / delta 1-pyrroline-5-carboxylate dehydrogenase: putA.
L-erythro-4-Hydroxyglutamate <=> L-1-Pyrroline-3-hydroxy-5-carboxylate. L-1-Pyrroline-3-hydroxy-5-carboxylate + NADP+ + 2 H2O <=> L-erythro-4-Hydroxyglutamate + NADPH + H+ (R04445, EC 1.2.1.88). Catalysed by RHH-type transcriptional regulator, proline utilization regulon repressor / proline dehydrogenase / delta 1-pyrroline-5-carboxylate dehydrogenase: putA.
L-erythro-4-Hydroxyglutamate <=> L-4-Hydroxyglutamate semialdehyde. L-erythro-4-Hydroxyglutamate + NADH + H+ <=> L-4-Hydroxyglutamate semialdehyde + NAD+ + H2O (R05051, EC 1.2.1.88). Catalysed by RHH-type transcriptional regulator, proline utilization regulon repressor / proline dehydrogenase / delta 1-pyrroline-5-carboxylate dehydrogenase: putA.
Pyruvate <=> Acetyl-CoA. Pyruvate + CoA + NAD+ <=> Acetyl-CoA + CO2 + NADH + H+ (R00209, EC 1.2.1.104). Catalysed by pyruvate dehydrogenase E1 component: aceE (OZX61_00785); dihydrolipoyl dehydrogenase: lpdA.
2-Oxoglutarate <=> Succinyl-CoA. 2-Oxoglutarate + CoA + NAD+ <=> Succinyl-CoA + CO2 + NADH + H+ (R08549, EC 1.2.1.105). Catalysed by dihydrolipoyl dehydrogenase: lpdA; 2-oxoglutarate dehydrogenase E2 component (dihydrolipoamide succinyltransferase): odhB.
Guanine <=> GMP. GMP + Diphosphate <=> Guanine + 5-Phospho-alpha-D-ribose 1-diphosphate (R01229, EC 2.4.2.8). Catalysed by hypoxanthine phosphoribosyltransferase: hpt (OZX61_11810).
Xanthine <=> Xanthosine 5'-phosphate. Xanthosine 5'-phosphate + Diphosphate <=> Xanthine + 5-Phospho-alpha-D-ribose 1-diphosphate (R02142, EC 2.4.2.8). Catalysed by hypoxanthine phosphoribosyltransferase: hpt.
Tetrahydrofolate <=> 10-Formyltetrahydrofolate. 10-Formyltetrahydrofolate + H2O <=> Formate + Tetrahydrofolate (R00944, EC 3.5.1.10). Catalysed by formyltetrahydrofolate deformylase: purU (OZX61_10225).
IMP <=> Hypoxanthine. IMP + Diphosphate <=> Hypoxanthine + 5-Phospho-alpha-D-ribose 1-diphosphate (R01132, EC 2.4.2.8). Catalysed by hypoxanthine phosphoribosyltransferase: hpt.
dCTP <=> dUTP. dCTP + H2O <=> dUTP + Ammonia (R02325, EC 3.5.4.13). Catalysed by dCTP deaminase: dcd (OZX61_02685).
Uroporphyrinogen I <=> Coproporphyrinogen I. Uroporphyrinogen I <=> Coproporphyrinogen I + 4 CO2 (R04972, EC 4.1.1.37). Catalysed by uroporphyrinogen decarboxylase: hemE.
Menaquinone <=> Menaquinol. Menaquinone + H+ + NADH <=> Menaquinol + NAD+ (R02964, EC 1.6.5.2). Catalysed by NAD(P)H dehydrogenase (quinone): wrbA (OZX61_09995).
Links Ubiquinol and Ubiquinone. 2 Ubiquinol + Oxygen + 8 H+ <=> 2 Ubiquinone + 2 H2O + 8 H+ (R11335, EC 7.1.1.3). Catalysed by cytochrome o ubiquinol oxidase subunit I: cyoB (OZX61_04430).
L-Glutamate 5-semialdehyde <=> L-Glutamate. L-Glutamate 5-semialdehyde + NAD+ + H2O <=> L-Glutamate + NADH + H+ (R00245, EC 1.2.1.88). Catalysed by RHH-type transcriptional regulator, proline utilization regulon repressor / proline dehydrogenase / delta 1-pyrroline-5-carboxylate dehydrogenase: putA.
3-Carboxy-cis,cis-muconate <=> 3,4-Dihydroxybenzoate. 3,4-Dihydroxybenzoate + Oxygen <=> 3-Carboxy-cis,cis-muconate (R01631, EC 1.13.11.3). Catalysed by protocatechuate 3,4-dioxygenase, beta subunit: pcaH (OZX61_08765).
2-Carboxy-2,5-dihydro-5-oxofuran-2-acetate <=> 2-Oxo-2,3-dihydrofuran-5-acetate. 2-Carboxy-2,5-dihydro-5-oxofuran-2-acetate <=> 2-Oxo-2,3-dihydrofuran-5-acetate + CO2 (R03470, EC 4.1.1.44). Catalysed by 4-carboxymuconolactone decarboxylase: pcaC (OZX61_08770).
Carbamate <=> Carbamoyl phosphate. ATP + Carbamate <=> ADP + Carbamoyl phosphate (R01395, EC 6.3.5.5). Catalysed by carbamoyl-phosphate synthase small subunit: carA.
Phylloquinone <=> Phylloquinol. Phylloquinone + NADH + H+ <=> Phylloquinol + NAD+ (R03816, EC 1.6.5.2). Catalysed by NAD(P)H dehydrogenase (quinone): wrbA.
Glutaminyl-tRNA <=> L-Glutamyl-tRNA(Gln). Glutaminyl-tRNA + L-Glutamate + Orthophosphate + ADP <=> L-Glutamyl-tRNA(Gln) + L-Glutamine + ATP + H2O (R03905, EC 6.3.5.7). Catalysed by aspartyl-tRNA(Asn)/glutamyl-tRNA(Gln) amidotransferase subunit B: gatB (OZX61_08400).
gamma-L-Glutamyl-L-2-aminobutyrate <=> Ophthalmate. ATP + gamma-L-Glutamyl-L-2-aminobutyrate + Glycine <=> ADP + Orthophosphate + Ophthalmate (R10994, EC 6.3.2.3). Catalysed by glutathione synthase: gshB.

## Other genes on the map
atpE (OZX61_11505): F-type H+-transporting ATPase subunit c [K02110]
atpA (OZX61_11490): F-type H+/Na+-transporting ATPase subunit alpha [K02111; EC 7.1.2.2, 7.2.2.1]

The pathway described above: Metabolic pathways - Acinetobacter sp. ESL0695
KEGG pathway aces01100
Class: Pathway map

## Modules complete in this genome
De novo purine biosynthesis, PRPP + glutamine => IMP (M00048)
NADH:quinone oxidoreductase, prokaryotes (M00144)
Citrate cycle, first carbon oxidation, oxaloacetate => 2-oxoglutarate (M00010)
Isoleucine biosynthesis, threonine => 2-oxobutanoate => isoleucine (M00570)
F-type ATPase, prokaryotes and chloroplasts (M00157)
Proline degradation, proline => glutamate (M00970)
UDP-GlcNAc biosynthesis, prokaryotes, Fru-6P => UDP-GlcNAc (M00909)
PreQ1 biosynthesis, GTP => 7-Aminomethyl-7-deazaguanine (M00988)
